A KEGG organism pathway
Organism: Candidatus Sneabacter namystus (Prokaryotes > Bacteria > Alphaproteobacteria > Sneabacter)
Projected from a reference pathway through KEGG orthologs, so not all of it need apply to this organism.
Only part of this genome's gene assignments is listed here.

Reactions
* Glycine <=> Ammonia. Glycine + Tetrahydrofolate + NAD+ <=> 5,10-Methylenetetrahydrofolate + Ammonia + CO2 + NADH + H+ (R01221, EC 1.4.1.27). Catalysed by dihydrolipoyl dehydrogenase: lpdA (FZC37_01595).
* Anthraniloyl-CoA <=> 2-Methylquinolin-4-ol. Anthraniloyl-CoA + 2 Malonyl-CoA <=> 2-Methylquinolin-4-ol + 3 CO2 + 3 CoA (R12049, EC 2.3.1.-). Catalysed by acyl carrier protein: acpP (FZC37_02555).
* L-Aspartate <=> 4-Phospho-L-aspartate. ATP + L-Aspartate <=> ADP + 4-Phospho-L-aspartate (R00480, EC 2.7.2.4). Catalysed by aspartate kinase: FZC37_01395.
* L-Aspartate 4-semialdehyde <=> (2S,4S)-4-Hydroxy-2,3,4,5-tetrahydrodipicolinate. L-Aspartate 4-semialdehyde + Pyruvate <=> (2S,4S)-4-Hydroxy-2,3,4,5-tetrahydrodipicolinate + H2O (R10147, EC 4.3.3.7). Catalysed by 4-hydroxy-tetrahydrodipicolinate synthase: dapA (FZC37_01305).
* LL-2,6-Diaminoheptanedioate <=> meso-2,6-Diaminoheptanedioate (R02735, EC 5.1.1.7). Catalysed by diaminopimelate epimerase: dapF (FZC37_00835).
* trans,trans-Farnesyl diphosphate <=> di-trans,poly-cis-Undecaprenyl diphosphate. trans,trans-Farnesyl diphosphate + 8 Isopentenyl diphosphate <=> di-trans,poly-cis-Undecaprenyl diphosphate + 8 Diphosphate (R06447, EC 2.5.1.31). Catalysed by undecaprenyl diphosphate synthase: uppS (FZC37_01295).
* Malonyl-CoA <=> Dodecanoyl-[acyl-carrier protein]. Malonyl-CoA + Acetyl-CoA <=> Dodecanoyl-[acyl-carrier protein] (R11671). Catalysed by 3-oxoacyl-[acyl-carrier protein] reductase: fabG (FZC37_02545).
* Pyruvate <=> Acetyl-CoA. Pyruvate + CoA + NAD+ <=> Acetyl-CoA + CO2 + NADH + H+ (R00209, EC 1.2.1.104). Catalysed by pyruvate dehydrogenase E1 component subunit alpha: pdhA (FZC37_01580); pyruvate dehydrogenase E1 component subunit beta: FZC37_01585; dihydrolipoyl dehydrogenase: lpdA.
* Dimethylallyl diphosphate <=> tRNA containing 6-isopentenyladenosine. Dimethylallyl diphosphate + tRNA adenine <=> Diphosphate + tRNA containing 6-isopentenyladenosine (R01122, EC 2.5.1.75). Catalysed by tRNA dimethylallyltransferase: miaA (FZC37_00245).
* 2-Oxoglutarate <=> Succinyl-CoA. 2-Oxoglutarate + CoA + NAD+ <=> Succinyl-CoA + CO2 + NADH + H+ (R08549, EC 1.2.1.105). Catalysed by dihydrolipoyl dehydrogenase: lpdA.
* 2-Oxoadipate <=> Glutaryl-CoA. 2-Oxoadipate + CoA + NAD+ <=> Glutaryl-CoA + CO2 + NADH + H+ (R01933, EC 1.2.1.-). Catalysed by dihydrolipoyl dehydrogenase: lpdA.
* Apo-[acyl-carrier protein] <=> Acyl-carrier protein. CoA + Apo-[acyl-carrier protein] <=> Adenosine 3',5'-bisphosphate + Acyl-carrier protein (R01625, EC 2.7.8.7). Catalysed by holo-[acyl-carrier protein] synthase: acpS (FZC37_01210).
* Enzyme N6-(dihydrolipoyl)lysine + NAD+ <=> Enzyme N6-(lipoyl)lysine + NADH + H+ (R07618, EC 1.8.1.4). Catalysed by dihydrolipoyl dehydrogenase: lpdA.

This pathway is Biosynthesis of secondary metabolites - Candidatus Sneabacter namystus.
KEGG pathway snay01110
Class: Pathway map
